Cardiolipin Biosynthesis CL(i-14:0/a-13:0/a-13:0/i-21:0)[rac] (PW421403)

Organism: Mus musculus
Category: Metabolic
Propagated by homology from PW364123

Description:
Cardiolipin (CL) is an important component of the inner mitochondrial membrane where it constitutes about 20% of the total lipid composition. It is essential for the optimal function of numerous enzymes that are involved in mitochondrial energy metabolism (Wikipedia). Cardiolipin biosynthesis occurs mainly in the mitochondria, but there also exists an alternative synthesis route for CDP-diacylglycerol that takes place in the endoplasmic reticulum. This second route may supplement this pathway. All membrane-localized enzymes are coloured dark green in the image. First, dihydroxyacetone phosphate (or glycerone phosphate) from glycolysis is used by the cytosolic enzyme glycerol-3-phosphate dehydrogenase [NAD(+)] to synthesize sn-glycerol 3-phosphate. Second, the mitochondrial outer membrane enzyme glycerol-3-phosphate acyltransferase esterifies an acyl-group to the sn-1 position of sn-glycerol 3-phosphate to form 1-acyl-sn-glycerol 3-phosphate (lysophosphatidic acid or LPA). Third, the enzyme 1-acyl-sn-glycerol-3-phosphate acyltransferase converts LPA into phosphatidic acid (PA or 1,2-diacyl-sn-glycerol 3-phosphate) by esterifying an acyl-group to the sn-2 position of the glycerol backbone. PA is then transferred to the inner mitochondrial membrane to continue cardiolipin synthesis. Fourth, magnesium-dependent phosphatidate cytidylyltransferase catalyzes the conversion of PA into CDP-diacylglycerol. Fifth, CDP-diacylglycerol--glycerol-3-phosphate 3-phosphatidyltransferase synthesizes phosphatidylglycerophosphate (PGP). Sixth, phosphatidylglycerophosphatase and protein-tyrosine phosphatase dephosphorylates PGP to form phosphatidylglycerol (PG). Last, cardiolipin synthase catalyzes the synthesis of cardiolipin by transferring a phosphatidyl group from a second CDP-diacylglycerol to PG. It requires a divalent metal cation cofactor.

Proteins:
Glycerol-3-phosphate dehydrogenase [NAD(+)], cytoplasmic (Gpd1, P13707); Glycerol-3-phosphate dehydrogenase [NAD(+)], cytoplasmic (Gpd1, Q5DTS5); 1-Acyl-sn-glycerol-3-phosphate acyltransferase epsilon (Agpat5, Q9D1E8); 1-acyl-sn-glycerol-3-phosphate acyltransferase epsilon (Agpat5, Q8CGN6); Phosphatidate cytidylyltransferase 2 (Cds2, Q99L43); Phosphatidate cytidylyltransferase 2 (Cds2, Q6NSU1); CDP-diacylglycerol--glycerol-3-phosphate 3-phosphatidyltransferase, mitochondrial (Pgs1, Q8BHF7); CDP-diacylglycerol--glycerol-3-phosphate 3-phosphatidyltransferase, mitochondrial (Pgs1, Q8R4R7); Phosphatidylglycerophosphatase and protein-tyrosine phosphatase 1 (Ptpmt1, Q66GT5); Phosphatidylglycerophosphatase and protein-tyrosine phosphatase 1 (Ptpmt1, Q9D622); Glycerol-3-phosphate acyltransferase; Cardiolipin synthase

Genes in the diagram:
Gpam, Crls1

Metabolites:
Anteisotridecanoyl-CoA; CDP-DG(a-13:0/i-21:0); CDP-DG(i-14:0/a-13:0); Coenzyme A; Cytidine monophosphate; Cytidine triphosphate; Dihydroxyacetone phosphate; Glycerol 3-phosphate; Hydrogen Ion; Isotetradecanoyl-CoA; LysoPA(i-14:0/0:0); NAD; NADH; PA(i-14:0/a-13:0); PG(16:0/16:0); PGP(i-14:0/a-13:0); Phosphate; Pyrophosphate; Water

Reactions among these elements:
1. Dihydroxyacetone phosphate + NADH => Glycerol 3-phosphate + NAD; enzyme: Glycerol-3-phosphate dehydrogenase [NAD(+)], cytoplasmic (Gpd1)
2. Isotetradecanoyl-CoA + Glycerol 3-phosphate => Coenzyme A + LysoPA(i-14:0/0:0); enzyme: Glycerol-3-phosphate acyltransferase
3. LysoPA(i-14:0/0:0) + Anteisotridecanoyl-CoA => PA(i-14:0/a-13:0) + Coenzyme A; enzyme: 1-Acyl-sn-glycerol-3-phosphate acyltransferase epsilon
4. Cytidine triphosphate + PA(i-14:0/a-13:0) => Pyrophosphate + CDP-DG(i-14:0/a-13:0); enzyme: Phosphatidate cytidylyltransferase 2
5. CDP-DG(i-14:0/a-13:0) + Glycerol 3-phosphate => PGP(i-14:0/a-13:0) + Cytidine monophosphate; enzyme: CDP-diacylglycerol--glycerol-3-phosphate 3-phosphatidyltransferase, mitochondrial